A KEGG organism pathway
Organism: Prevotella veroralis (Prokaryotes > Bacteria > Bacteroidota > Prevotella)
Projected from a reference pathway through KEGG orthologs, so not all of it need apply to this organism.

## Reaction sequence 1
(1) Acetyl-CoA <=> Acetyl phosphate. Acetyl-CoA + Orthophosphate <=> CoA + Acetyl phosphate (R00230, EC 2.3.1.8). Catalysed by phosphate acetyltransferase: pta (J5A55_00925).
(2) Acetyl phosphate <=> Acetate. ATP + Acetate <=> ADP + Acetyl phosphate (R00315, EC 2.7.2.1). Catalysed by acetate kinase: J5A55_00930.

## Reaction sequence 2
(1) (S)-Malate <=> Pyruvate + CO2. (S)-Malate + NADP+ <=> Pyruvate + CO2 + NADPH + H+ (R00216, EC 1.1.1.40). Catalysed by malate dehydrogenase (oxaloacetate-decarboxylating)(NADP+): J5A55_03560.
(2) Pyruvate <=> Phosphoenolpyruvate. ATP + Pyruvate + Orthophosphate <=> AMP + Phosphoenolpyruvate + Diphosphate (R00206, EC 2.7.9.1). Catalysed by pyruvate, orthophosphate dikinase: J5A55_04920.

## Reaction sequence 3 (genes listed for only part of it)
(1) Acetyl-CoA <=> Pyruvate. 2 Reduced ferredoxin + Acetyl-CoA + CO2 + 2 H+ <=> 2 Oxidized ferredoxin + Pyruvate + CoA (R01196, EC 1.2.7.1, 1.2.7.11). Catalysed by 2-oxoglutarate/2-oxoacid ferredoxin oxidoreductase subunit alpha: J5A55_00125, J5A55_02545; 2-oxoglutarate/2-oxoacid ferredoxin oxidoreductase subunit beta: J5A55_00130, J5A55_02550; pyruvate-ferredoxin/flavodoxin oxidoreductase: nifJ (J5A55_04955). Alternatively: Pyruvate + CoA + Oxidized flavodoxin <=> Acetyl-CoA + CO2 + Reduced flavodoxin (R10866, EC 1.2.8.1). Catalysed by pyruvate-ferredoxin/flavodoxin oxidoreductase: nifJ.
(2) Pyruvate <=> Phosphoenolpyruvate. Reaction R00206 (J5A55_04920), as in step 2 of reaction sequence 2.
(3) Phosphoenolpyruvate <=> Oxaloacetate. Reaction R00345. No gene is listed for this step.
Alternative to steps 2-3: Pyruvate <=> Oxaloacetate. ATP + Pyruvate + HCO3- <=> ADP + Orthophosphate + Oxaloacetate (R00344, EC 6.4.1.1). Catalysed by pyruvate carboxylase subunit B: J5A55_01995.
(4) Oxaloacetate <=> (S)-Malate. (S)-Malate + NAD+ <=> Oxaloacetate + NADH + H+ (R00342, EC 1.1.1.37). Catalysed by malate dehydrogenase: J5A55_06995.
(5) (S)-Malate <=> Fumarate. (S)-Malate <=> Fumarate + H2O (R01082, EC 4.2.1.2). Catalysed by fumarate hydratase, class I: J5A55_05270.
(6) Fumarate <=> Succinate. Quinone + Succinate <=> Hydroquinone + Fumarate (R02164, EC 1.3.5.1). Catalysed by succinate dehydrogenase flavoprotein subunit: J5A55_07865; succinate dehydrogenase iron-sulfur subunit: J5A55_07870; succinate dehydrogenase cytochrome b subunit: J5A55_07860.
(7) Succinate <=> Succinyl-CoA. ATP + Succinate + CoA <=> ADP + Orthophosphate + Succinyl-CoA (R00405, EC 6.2.1.5). Catalysed by succinyl-CoA synthetase alpha subunit: sucD (J5A55_02915); succinyl-CoA synthetase beta subunit: sucC (J5A55_02920).
(8) Succinyl-CoA <=> 2-Oxoglutarate. 2 Reduced ferredoxin + Succinyl-CoA + CO2 + 2 H+ <=> 2 Oxidized ferredoxin + 2-Oxoglutarate + CoA (R01197, EC 1.2.7.11, 1.2.7.3). Catalysed by 2-oxoglutarate/2-oxoacid ferredoxin oxidoreductase subunit alpha: J5A55_00125, J5A55_02545; 2-oxoglutarate/2-oxoacid ferredoxin oxidoreductase subunit beta: J5A55_00130, J5A55_02550; 2-oxoglutarate ferredoxin oxidoreductase subunit delta: J5A55_02540; 2-oxoglutarate ferredoxin oxidoreductase subunit gamma: J5A55_02555.
(9) 2-Oxoglutarate <=> Isocitrate. Reaction R00267. No gene is listed for this step.
(10) Isocitrate <=> cis-Aconitate. Reaction R01900. No gene is listed for this step.
(11) cis-Aconitate <=> Citrate. Reaction R01325. No gene is listed for this step.
(12) Citrate <=> (3S)-Citryl-CoA. Reaction R01322. No gene is listed for this step.
(13) (3S)-Citryl-CoA <=> Oxaloacetate + Acetyl-CoA. Reaction R00354. No gene is listed for this step.

## Reaction sequence 4 (genes listed for only part of it)
(1) CO2 + D-Ribulose 1,5-bisphosphate <=> 3-Phospho-D-glycerate. Reaction R00024. No gene is listed for this step.
(2) 3-Phospho-D-glycerate <=> 3-Phospho-D-glyceroyl phosphate. ATP + 3-Phospho-D-glycerate <=> ADP + 3-Phospho-D-glyceroyl phosphate (R01512, EC 2.7.2.3). Catalysed by phosphoglycerate kinase: J5A55_09730.
(3) 3-Phospho-D-glyceroyl phosphate <=> D-Glyceraldehyde 3-phosphate. D-Glyceraldehyde 3-phosphate + Orthophosphate + NAD+ <=> 3-Phospho-D-glyceroyl phosphate + NADH + H+ (R01061, EC 1.2.1.12). Catalysed by glyceraldehyde 3-phosphate dehydrogenase (phosphorylating): gap (J5A55_04615).
(4) D-Glyceraldehyde 3-phosphate <=> Glycerone phosphate. Reaction R01015. No gene is listed for this step.
(5) D-Glyceraldehyde 3-phosphate + Glycerone phosphate <=> D-Fructose 1,6-bisphosphate. D-Fructose 1,6-bisphosphate <=> Glycerone phosphate + D-Glyceraldehyde 3-phosphate (R01068, EC 4.1.2.13). Catalysed by fructose-bisphosphate aldolase, class II: J5A55_06570.
(6) D-Fructose 1,6-bisphosphate <=> D-Fructose 6-phosphate. D-Fructose 1,6-bisphosphate + H2O <=> D-Fructose 6-phosphate + Orthophosphate (R00762, EC 3.1.3.11). Catalysed by fructose-1,6-bisphosphatase III: J5A55_10720.
(7) D-Fructose 6-phosphate + D-Glyceraldehyde 3-phosphate <=> D-Erythrose 4-phosphate + D-Xylulose 5-phosphate (R01067, EC 2.2.1.1). Catalysed by transketolase: J5A55_05555.
(8) D-Erythrose 4-phosphate + Glycerone phosphate <=> Sedoheptulose 1,7-bisphosphate. Sedoheptulose 1,7-bisphosphate <=> Glycerone phosphate + D-Erythrose 4-phosphate (R01829, EC 4.1.2.13). Catalysed by fructose-bisphosphate aldolase, class II: J5A55_06570.
(9) From the product of step 7: D-Erythrose 4-phosphate + D-Fructose 6-phosphate <=> Sedoheptulose 7-phosphate + D-Glyceraldehyde 3-phosphate. Reaction R08575. No gene is listed for this step.
(10) From the product of step 8: Sedoheptulose 1,7-bisphosphate <=> Sedoheptulose 7-phosphate. Reaction R01845. No gene is listed for this step.
(11) Sedoheptulose 7-phosphate + D-Glyceraldehyde 3-phosphate <=> D-Ribose 5-phosphate + D-Xylulose 5-phosphate (R01641, EC 2.2.1.1). Catalysed by transketolase: J5A55_05555.
(12) D-Ribose 5-phosphate <=> D-Ribulose 5-phosphate (R01056, EC 5.3.1.6). Catalysed by ribose 5-phosphate isomerase B: J5A55_05560.
(13) From the product of step 11: D-Xylulose 5-phosphate <=> D-Ribulose 5-phosphate. D-Ribulose 5-phosphate <=> D-Xylulose 5-phosphate (R01529, EC 5.1.3.1). Catalysed by ribulose-phosphate 3-epimerase: J5A55_04395.
(14) D-Ribulose 5-phosphate <=> D-Ribulose 1,5-bisphosphate. Reaction R01523. No gene is listed for this step.

## Reaction sequence 5 (genes listed for only part of it)
(1) beta-D-Glucose 6-phosphate <=> D-Glucono-1,5-lactone 6-phosphate. Reaction R02736 or R10907. No gene is listed for this step.
(2) D-Glucono-1,5-lactone 6-phosphate <=> 6-Phospho-D-gluconate. D-Glucono-1,5-lactone 6-phosphate + H2O <=> 6-Phospho-D-gluconate (R02035, EC 3.1.1.31). Catalysed by 6-phosphogluconolactonase: J5A55_07685.
(3) 6-Phospho-D-gluconate <=> D-Ribulose 5-phosphate. Reaction R01528 or R10221. No gene is listed for this step.
(4) D-Ribulose 5-phosphate <=> D-Xylulose 5-phosphate. Reaction R01529 (J5A55_04395), as in step 13 of reaction sequence 4.
(5) From the product of step 3: D-Ribulose 5-phosphate <=> D-Ribose 5-phosphate. Reaction R01056 (J5A55_05560), as in step 12 of reaction sequence 4.
(6) D-Ribose 5-phosphate + D-Xylulose 5-phosphate <=> Sedoheptulose 7-phosphate + D-Glyceraldehyde 3-phosphate. Reaction R01641 (J5A55_05555), as in step 11 of reaction sequence 4.
(7) Sedoheptulose 7-phosphate + D-Glyceraldehyde 3-phosphate <=> D-Erythrose 4-phosphate + D-Fructose 6-phosphate. Reaction R08575. No gene is listed for this step.
(8) D-Erythrose 4-phosphate + D-Xylulose 5-phosphate <=> D-Fructose 6-phosphate + D-Glyceraldehyde 3-phosphate. Reaction R01067 (J5A55_05555), as in step 7 of reaction sequence 4.
(9) D-Fructose 6-phosphate <=> alpha-D-Glucose 6-phosphate. alpha-D-Glucose 6-phosphate <=> D-Fructose 6-phosphate (R13199, EC 5.3.1.9). Catalysed by glucose-6-phosphate isomerase: J5A55_01710.
(10) alpha-D-Glucose 6-phosphate <=> beta-D-Glucose 6-phosphate (R02739, EC 5.3.1.9). Catalysed by glucose-6-phosphate isomerase: J5A55_01710.

## Further reactions
2-Oxoglutarate <=> L-Glutamate. L-Glutamate + NADP+ + H2O <=> 2-Oxoglutarate + Ammonia + NADPH + H+ (R00248, EC 1.4.1.13, 1.4.1.4). Catalysed by glutamate dehydrogenase (NADP+): gdhA (J5A55_06705); glutamate synthase (NADPH) small chain: J5A55_09755.
Glycine <=> L-Serine. 5,10-Methylenetetrahydrofolate + Glycine + H2O <=> Tetrahydrofolate + L-Serine (R00945, EC 2.1.2.1). Catalysed by glycine hydroxymethyltransferase: J5A55_11575.
Hydroxypyruvate <=> D-Glycerate. D-Glycerate + NAD+ <=> Hydroxypyruvate + NADH + H+ (R01388, EC 1.1.1.29). Catalysed by glycerate dehydrogenase: J5A55_09660.
2-Phospho-D-glycerate <=> Phosphoenolpyruvate. 2-Phospho-D-glycerate <=> Phosphoenolpyruvate + H2O (R00658, EC 4.2.1.11). Catalysed by enolase 1/2/3: eno (J5A55_11000).
Formate + Tetrahydrofolate <=> 10-Formyltetrahydrofolate. Tetrahydrofolate + Formate + ATP <=> ADP + Orthophosphate + 10-Formyltetrahydrofolate (R00943, EC 6.3.4.3). Catalysed by formate--tetrahydrofolate ligase: J5A55_11230.
10-Formyltetrahydrofolate <=> 5,10-Methenyltetrahydrofolate. 5,10-Methenyltetrahydrofolate + H2O <=> 10-Formyltetrahydrofolate + H+ (R01655, EC 3.5.4.9). Catalysed by methylenetetrahydrofolate dehydrogenase (NADP+) / methenyltetrahydrofolate cyclohydrolase: folD (J5A55_02530).
5,10-Methenyltetrahydrofolate <=> 5,10-Methylenetetrahydrofolate. 5,10-Methylenetetrahydrofolate + NADP+ <=> 5,10-Methenyltetrahydrofolate + NADPH (R01220, EC 1.5.1.5). Catalysed by methylenetetrahydrofolate dehydrogenase (NADP+) / methenyltetrahydrofolate cyclohydrolase: folD.
(2R)-3-Sulfolactate <=> 3-Sulfopyruvate. (2R)-3-Sulfolactate + NAD+ <=> 3-Sulfopyruvate + NADH + H+ (R07136, EC 1.1.1.37). Catalysed by malate dehydrogenase: J5A55_06995.
L-Aspartate <=> 4-Phospho-L-aspartate. ATP + L-Aspartate <=> ADP + 4-Phospho-L-aspartate (R00480, EC 2.7.2.4). Catalysed by aspartate kinase: J5A55_10740.
4-Phospho-L-aspartate <=> L-Aspartate 4-semialdehyde. L-Aspartate 4-semialdehyde + Orthophosphate + NADP+ <=> 4-Phospho-L-aspartate + NADPH + H+ (R02291, EC 1.2.1.11). Catalysed by aspartate-semialdehyde dehydrogenase: J5A55_01035.
D-Fructose 6-phosphate <=> D-Fructose 1,6-bisphosphate. ATP + D-Fructose 6-phosphate <=> ADP + D-Fructose 1,6-bisphosphate (R00756, EC 2.7.1.11). Catalysed by 6-phosphofructokinase 1: pfkA (J5A55_09470).
Oxaloacetate <=> Phosphoenolpyruvate. ATP + Oxaloacetate <=> ADP + Phosphoenolpyruvate + CO2 (R00341, EC 4.1.1.49). Catalysed by phosphoenolpyruvate carboxykinase (ATP): pckA (J5A55_00175).
Nitrite <=> Ammonia. Ammonia + 2 H2O + 6 Ferricytochrome c <=> Nitrite + 6 Ferrocytochrome c + 6 H+ (R05712, EC 1.7.2.2). Catalysed by nitrite reductase (cytochrome c-552): nrfA (J5A55_12105); cytochrome c nitrite reductase small subunit: nrfH (J5A55_12110).
Glycolate <=> Glyoxylate. Glycolate + NAD+ <=> Glyoxylate + NADH + H+ (R00717, EC 1.1.1.29). Catalysed by glycerate dehydrogenase: J5A55_09660.
Pyruvate <=> Phosphoenolpyruvate. ATP + Pyruvate <=> ADP + Phosphoenolpyruvate (R00200, EC 2.7.1.40). Catalysed by pyruvate kinase: pyk (J5A55_05565).
Pyruvate <=> Acetyl-CoA. Pyruvate + CoA + NAD+ <=> Acetyl-CoA + CO2 + NADH + H+ (R00209, EC 1.2.1.104). Catalysed by dihydrolipoyl dehydrogenase: lpdA (J5A55_11105).
L-Glutamate <=> L-Glutamine. 2 L-Glutamate + NADP+ <=> L-Glutamine + 2-Oxoglutarate + NADPH + H+ (R00114, EC 1.4.1.13). Catalysed by glutamate synthase (NADPH) small chain: J5A55_09755.
2-Oxoglutarate <=> Succinyl-CoA. 2-Oxoglutarate + CoA + NAD+ <=> Succinyl-CoA + CO2 + NADH + H+ (R08549, EC 1.2.1.105). Catalysed by dihydrolipoyl dehydrogenase: lpdA.
L-Glutamate <=> L-Glutamyl-tRNA(Glu). tRNA(Glu) + L-Glutamate + ATP <=> L-Glutamyl-tRNA(Glu) + Diphosphate + AMP (R05578, EC 6.1.1.17). Catalysed by glutamyl-tRNA synthetase: J5A55_07025.
Hydroxymethylbilane <=> Uroporphyrinogen III. Hydroxymethylbilane <=> Uroporphyrinogen III + H2O (R03165, EC 4.2.1.75). Catalysed by uroporphyrinogen-III synthase: J5A55_00385.
3-Phospho-D-glycerate <=> 3-Phosphonooxypyruvate. 3-Phospho-D-glycerate + NAD+ <=> 3-Phosphonooxypyruvate + NADH + H+ (R01513, EC 1.1.1.95). Catalysed by D-3-phosphoglycerate dehydrogenase / 2-oxoglutarate reductase: J5A55_03345.
D-Fructose 6-phosphate <=> D-Fructose 1,6-bisphosphate. Diphosphate + D-Fructose 6-phosphate <=> Orthophosphate + D-Fructose 1,6-bisphosphate (R00764, EC 2.7.1.90). Catalysed by diphosphate-dependent phosphofructokinase: J5A55_03865.
D-Ribose 5-phosphate <=> 5-Phospho-alpha-D-ribose 1-diphosphate. ATP + D-Ribose 5-phosphate <=> AMP + 5-Phospho-alpha-D-ribose 1-diphosphate (R01049, EC 2.7.6.1). Catalysed by ribose-phosphate pyrophosphokinase: J5A55_11810.
Glutaconyl-1-CoA <=> Crotonoyl-CoA. Glutaconyl-1-CoA <=> Crotonoyl-CoA + CO2 (R03028, EC 1.3.8.6, 7.2.4.5). Catalysed by glutaconyl-CoA/methylmalonyl-CoA decarboxylase subunit gamma: J5A55_03810.
L-Serine <=> O-Acetyl-L-serine. L-Serine + Acetyl-CoA <=> O-Acetyl-L-serine + CoA (R00586, EC 2.3.1.30). Catalysed by serine O-acetyltransferase: J5A55_11885.
Hydrogen sulfide + O-Acetyl-L-serine <=> Acetate + L-Cysteine. O-Acetyl-L-serine + Hydrogen sulfide <=> L-Cysteine + Acetate (R00897, EC 2.5.1.47). Catalysed by cysteine synthase: cysK (J5A55_01185).
L-Serine <=> 5,10-Methylenetetrahydromethanopterin. L-Serine + 5,6,7,8-Tetrahydromethanopterin <=> 5,10-Methylenetetrahydromethanopterin + Glycine + H2O (R09099, EC 2.1.2.1). Catalysed by glycine hydroxymethyltransferase: J5A55_11575.
2-Phospho-D-glycerate <=> 3-Phospho-D-glycerate (R01518, EC 5.4.2.11, 5.4.2.12). Catalysed by 2,3-bisphosphoglycerate-independent phosphoglycerate mutase: J5A55_07435; 2,3-bisphosphoglycerate-dependent phosphoglycerate mutase: J5A55_05685.
alpha-D-Glucose 6-phosphate <=> beta-D-Fructose 6-phosphate (R02740, EC 5.3.1.9). Catalysed by glucose-6-phosphate isomerase: J5A55_01710.
L-Aspartate 4-semialdehyde <=> (2S,4S)-4-Hydroxy-2,3,4,5-tetrahydrodipicolinate. L-Aspartate 4-semialdehyde + Pyruvate <=> (2S,4S)-4-Hydroxy-2,3,4,5-tetrahydrodipicolinate + H2O (R10147, EC 4.3.3.7). Catalysed by 4-hydroxy-tetrahydrodipicolinate synthase: J5A55_03410.
Ammonia <=> L-Glutamine. ATP + L-Glutamate + Ammonia <=> ADP + Orthophosphate + L-Glutamine (R00253, EC 6.3.1.2). Catalysed by glutamine synthetase: J5A55_02280, J5A55_07305.
3'-Phosphoadenylyl sulfate <=> Adenylyl sulfate. 3'-Phosphoadenylyl sulfate + H2O <=> Adenylyl sulfate + Orthophosphate (R00508, EC 3.1.3.7). Catalysed by bifunctional oligoribonuclease and PAP phosphatase NrnA: J5A55_09250.
UDP-glucose <=> UDP-glucuronate. UDP-glucose + H2O + 2 NAD+ <=> UDP-glucuronate + 2 NADH + 2 H+ (R00286, EC 1.1.1.22). Catalysed by UDPglucose 6-dehydrogenase: J5A55_02270.
O-Phospho-L-serine <=> L-Serine. O-Phospho-L-serine + H2O <=> L-Serine + Orthophosphate (R00582, EC 3.1.3.3). Catalysed by phosphoserine phosphatase: serB (J5A55_04415).
(R)-Lactate <=> Pyruvate. (R)-Lactate + NAD+ <=> Pyruvate + NADH + H+ (R00704, EC 1.1.1.28). Catalysed by D-lactate dehydrogenase: J5A55_12075.
D-Fructose 1-phosphate <=> Glycerone phosphate. D-Fructose 1-phosphate <=> Glycerone phosphate + D-Glyceraldehyde (R02568, EC 4.1.2.13). Catalysed by fructose-bisphosphate aldolase, class II: J5A55_06570.
D-Glucose 1-phosphate <=> alpha-D-Glucose. D-Glucose 1-phosphate + H2O <=> alpha-D-Glucose + Orthophosphate (R00947, EC 3.1.3.10). Catalysed by glucose-1-phosphatase: J5A55_10695.
alpha-D-Glucose <=> beta-D-Glucose (R01602, EC 5.1.3.3). Catalysed by aldose 1-epimerase: J5A55_02490, J5A55_05535.
beta-D-Glucose <=> beta-D-Glucose 6-phosphate. ATP + beta-D-Glucose <=> ADP + beta-D-Glucose 6-phosphate (R01600, EC 2.7.1.2). Catalysed by glucokinase: J5A55_04350.
alpha-D-Glucose <=> alpha-D-Glucose 6-phosphate. ATP + alpha-D-Glucose <=> ADP + alpha-D-Glucose 6-phosphate (R01786, EC 2.7.1.2). Catalysed by glucokinase: J5A55_04350.
D-Glucose 1-phosphate <=> alpha-D-Glucose 6-phosphate (R00959, EC 5.4.2.2). Catalysed by phosphoglucomutase: J5A55_03750.
O-Phospho-L-homoserine <=> L-Threonine. O-Phospho-L-homoserine + H2O <=> L-Threonine + Orthophosphate (R01466, EC 4.2.3.1). Catalysed by threonine synthase: J5A55_12060.
meso-2,6-Diaminoheptanedioate <=> L-Lysine. meso-2,6-Diaminoheptanedioate <=> L-Lysine + CO2 (R00451, EC 4.1.1.20). Catalysed by diaminopimelate decarboxylase: lysA (J5A55_10735).
2-Carboxy-2,5-dihydro-5-oxofuran-2-acetate <=> 2-Oxo-2,3-dihydrofuran-5-acetate. 2-Carboxy-2,5-dihydro-5-oxofuran-2-acetate <=> 2-Oxo-2,3-dihydrofuran-5-acetate + CO2 (R03470, EC 4.1.1.44). Catalysed by 4-carboxymuconolactone decarboxylase: J5A55_05765.
D-Allose 6-phosphate <=> D-Allulose 6-phosphate (R09030, EC 5.3.1.6). Catalysed by ribose 5-phosphate isomerase B: J5A55_05560.
O-Phospho-L-serine <=> 3-Phosphonooxypyruvate. O-Phospho-L-serine + 2-Oxoglutarate <=> 3-Phosphonooxypyruvate + L-Glutamate (R04173, EC 2.6.1.52). Catalysed by phosphoserine aminotransferase: serC (J5A55_03340).
2,3,4,5-Tetrahydrodipicolinate <=> (2S,4S)-4-Hydroxy-2,3,4,5-tetrahydrodipicolinate. 2,3,4,5-Tetrahydrodipicolinate + NAD+ + H2O <=> (2S,4S)-4-Hydroxy-2,3,4,5-tetrahydrodipicolinate + NADH + H+ (R04198, EC 1.17.1.8). Catalysed by 4-hydroxy-tetrahydrodipicolinate reductase: dapB (J5A55_08090).
2,3,4,5-Tetrahydrodipicolinate <=> (2S,4S)-4-Hydroxy-2,3,4,5-tetrahydrodipicolinate. 2,3,4,5-Tetrahydrodipicolinate + NADP+ + H2O <=> (2S,4S)-4-Hydroxy-2,3,4,5-tetrahydrodipicolinate + NADPH + H+ (R04199, EC 1.17.1.8). Catalysed by 4-hydroxy-tetrahydrodipicolinate reductase: dapB.

This pathway is Microbial metabolism in diverse environments - Prevotella veroralis.
KEGG pathway pvf01120
Class: Pathway map

## Modules complete in this genome
Phosphate acetyltransferase-acetate kinase pathway, acetyl-CoA => acetate (M00579)
CAM (Crassulacean acid metabolism), light (M00169)
